One subsystem of AGORA2 Bartonella quintana Toulouse, a genome-scale metabolic model of Bartonella quintana Toulouse, version 2.01: 3 reactions and 1 gene.

reaction | equation | compartment | EC | gene rule | PMID
Dimethylallyltranstransferase | Dimethylallyl diphosphate + Isopentenyl diphosphate -> Geranyl diphosphate + Diphosphate | cytosol | 2.5.1.1 | 283165.6.peg.1482 and 283165.6.peg.1482 and 283165.6.peg.1482 and 283165.6.peg.1482 | -
Geranyltranstransferase | Geranyl diphosphate + Isopentenyl diphosphate -> Farnesyl diphosphate + Diphosphate | cytosol | 2.5.1.10 | 283165.6.peg.1482 and 283165.6.peg.1482 and 283165.6.peg.1482 and 283165.6.peg.1482 | -
Farnesyltranstransferase | Farnesyl diphosphate + Isopentenyl diphosphate -> 2-trans,6-trans,10-trans-geranylgeranyl diphosphate(3-) + Diphosphate | cytosol | 2.5.1.29 | 283165.6.peg.1482 or 283165.6.peg.1482 | -

Subsystem: Cholesterol metabolism